CoA synthesis in Helicobacter pylori NAK7
Subsystem of AGORA2 Helicobacter pylori NAK7, a genome-scale metabolic model of Helicobacter pylori NAK7, version 2.01. It holds 11 reactions and 10 genes.
Reactions are grouped by the subsystem they have in other AGORA2 strains.

- apoprotein + CoA -> acyl carrier protein + H+ + adenosine 3,5-bismonophosphate(4-) in the cytoplasm. acyl-carrier protein synthase (EC 2.7.8.7), encoded by H047_RS0104020.
- 3-methyl-2-oxobutanoate + H2O + 5,10-Methylenetetrahydrofolate -> 2-Dehydropantoate + 5,6,7,8-Tetrahydrofolate in the cytoplasm. 3-methyl-2-oxobutanoate hydroxymethyltransferase (EC 2.1.2.11), encoded by 1282880.3.83.peg.
- 2-Dehydropantoate + H+ + NADPH <-> NADP+ + (R)-Pantoate in the cytoplasm. 2 dehydropantoate 2 reductase (EC 1.1.1.169), encoded by H047_RS0103020 or WP_024112160.1.
- beta-alanine + ATP + (R)-Pantoate -> AMP + H+ + (R)-Pantothenate + Diphosphate in the cytoplasm. pantothenate synthase (EC 6.3.2.1), encoded by 1282880.3.489.peg.
- ATP + (R)-Pantothenate -> D-4-Phosphopantothenate + ADP + H+ in the cytoplasm. Pantothenate Kinase (EC 2.7.1.33), encoded by 1282880.3.844_9.peg.
- D-4-Phosphopantothenate + ATP + L-cysteine -> N-((R)-4-Phosphopantothenoyl)-L-cysteine + AMP + H+ + Diphosphate in the cytoplasm. Phosphopantothenate-Cysteine Ligase (EC 6.3.2.-, 6.3.2.5), encoded by H047_RS0104205.
- N-((R)-4-Phosphopantothenoyl)-L-cysteine + H+ -> CO2 + Pantetheine 4-phosphate in the cytoplasm. Phosphopantothenoylcysteine Decarboxylase (EC 4.1.1.36), encoded by 1282880.3.824.peg.
- ATP + H+ + Pantetheine 4-phosphate -> Dephospho-CoA + Diphosphate in the cytoplasm. Phosphopantetheine Adenylyltransferase (Ec 2.7.7.3), encoded by 1282880.3.378_15.peg.
- ATP + Dephospho-CoA -> ADP + CoA + H+ in the cytoplasm. Dephospho Coenzyme A Kinase (EC 2.7.1.24), encoded by 1282880.3.815_12.peg.
- ATP + pantetheine <-> ADP + H+ + Pantetheine 4-phosphate in the cytoplasm. ATP:Pantothenate 4-Phosphotransferase (EC 2.7.1.33), encoded by 1282880.3.844_9.peg.
- D-4-Phosphopantothenate + CTP + L-cysteine -> N-((R)-4-Phosphopantothenoyl)-L-cysteine + CMP + H+ + Diphosphate in the cytoplasm. (R)-4-Phosphopantothenate:L-Cysteine Ligase Ec:6.3.2.5, encoded by 1282880.3.824.peg.